Membrane Lipid Metabolism in an organism or community that the file does not name
Subsystem of P1_H7 (Mvgnu/glyclact), a genome-scale metabolic model of an organism or community that the file does not name. It holds 55 reactions and 16 genes.
The model file names no subsystems; reactions are grouped by the subsystem or pathway that their identifiers have in BiGG, VMH, KEGG or MetaCyc, so a group may be only a fragment of its pathway.

reaction | equation | compartment | EC | gene rule | PMID
Acyl-CoA dehydrogenase (octadecanoyl-CoA) | FAD + Stearoyl-CoA (n-C18:0CoA) <-> FADH2 + Trans-Octadec-2-enoyl-CoA | cytosol | - | HAJMIJPP_02247 | -
3-cis-2-trans-enoyl-CoA isomerase | Octadecenoyl-CoA (n-C18:1CoA) <-> Trans-Octadec-2-enoyl-CoA | cytosol | 5.3.3.8 | HAJMIJPP_03558 or HAJMIJPP_04649 | -
3-hydroxyacyl-CoA dehydratase (3-hydroxyoctadecanoyl-CoA) | (S)-3-Hydroxyoctadecanoyl-CoA <-> H2O + Trans-Octadec-2-enoyl-CoA | cytosol | 4.2.1.134, 4.2.1.17 | HAJMIJPP_00021 or HAJMIJPP_03558 or HAJMIJPP_04649 | -
3-cis-2-trans-enoyl-CoA isomerase | Tetradecenoyl-CoA (n-C14:1CoA) <-> Trans-Tetradec-2-enoyl-CoA | cytosol | 5.3.3.8 | HAJMIJPP_03558 or HAJMIJPP_04649 | -
Acyl-CoA dehydrogenase (tetradecanoyl-CoA) | FAD + Tetradecanoyl-CoA (n-C14:0CoA) <-> FADH2 + Trans-Tetradec-2-enoyl-CoA | cytosol | 1.3.3.6, 1.3.8.7, 1.3.8.8, 1.3.8.9, 1.3.99.-, 1.3.99.3 | HAJMIJPP_02247 | -
3-hydroxyacyl-CoA dehydratase (3-hydroxytetradecanoyl-CoA) | (S)-3-Hydroxytetradecanoyl-CoA <-> H2O + Trans-Tetradec-2-enoyl-CoA | cytosol | 4.2.1.17, 4.2.1.74 | HAJMIJPP_00021 or HAJMIJPP_03558 or HAJMIJPP_04649 | -
3-cis-2-trans-enoyl-CoA isomerase | Hexadecenoyl-CoA (n-C16:1CoA) <-> Trans-Hexadec-2-enoyl-CoA | cytosol | 5.3.3.8 | HAJMIJPP_03558 or HAJMIJPP_04649 | -
Acyl-CoA dehydrogenase (hexadecanoyl-CoA) | FAD + Palmitoyl-CoA (n-C16:0CoA) <-> FADH2 + Trans-Hexadec-2-enoyl-CoA | cytosol | 1.3.3.6, 1.3.8.7, 1.3.8.8, 1.3.8.9, 1.3.99.-, 1.3.99.3 | HAJMIJPP_02247 | -
3-hydroxyacyl-CoA dehydratase (3-hydroxyhexadecanoyl-CoA) | (S)-3-Hydroxyhexadecanoyl-CoA <-> H2O + Trans-Hexadec-2-enoyl-CoA | cytosol | 4.2.1.17, 4.2.1.74 | HAJMIJPP_00021 or HAJMIJPP_03558 or HAJMIJPP_04649 | -
3-ketoacyl-CoA thiolase | 3-Oxododecanoyl-CoA + CoA -> Acetyl-CoA + Decanoyl-CoA (n-C10:0CoA) | cytosol | - | HAJMIJPP_00020 or HAJMIJPP_04648 | -
Acetyl-CoA C-acetyltransferase | 2 Acetyl-CoA <-> Acetoacetyl-CoA + CoA | cytosol | 2.3.1.9 | HAJMIJPP_00020 or HAJMIJPP_01933 or HAJMIJPP_02466 or HAJMIJPP_04648 | -
3-hydroxyacyl-CoA dehydrogenase (acetoacetyl-CoA) | Acetoacetyl-CoA + H+ + NADH <-> (S)-3-Hydroxybutanoyl-CoA + NAD+ | cytosol | 1.1.1.35 | HAJMIJPP_00021 or HAJMIJPP_04649 | -
3-hydroxyacyl-CoA dehydratase (3-hydroxybutanoyl-CoA) | (S)-3-Hydroxybutanoyl-CoA <-> Crotonoyl-CoA + H2O | cytosol | 4.2.1.150, 4.2.1.17, 4.2.1.55 | HAJMIJPP_00021 or HAJMIJPP_03558 or HAJMIJPP_04649 | -
3-hydroxyacyl-CoA dehydrogenase (acetoacetyl-CoA) | (S)-3-Hydroxybutanoyl-CoA + NAD+ -> Acetoacetyl-CoA + H+ + NADH | cytosol | 1.1.1.35 | HAJMIJPP_00021 or HAJMIJPP_04649 | -
3-ketoacyl-CoA thiolase | Acetoacetyl-CoA + CoA -> 2 Acetyl-CoA | cytosol | 2.3.1.9 | HAJMIJPP_00020 or HAJMIJPP_04648 | -
Acetyl-CoA C-acyltransferase (butanoyl-CoA) (r) | Acetyl-CoA + Butanoyl-CoA <-> 3-Oxohexanoyl-CoA + CoA | cytosol | 2.3.1.16, 2.3.1.9 | HAJMIJPP_00020 or HAJMIJPP_04648 | -
3-ketoacyl-CoA thiolase | 3-Oxohexanoyl-CoA + CoA -> Acetyl-CoA + Butanoyl-CoA | cytosol | - | HAJMIJPP_00020 or HAJMIJPP_04648 | -
Acetyl-CoA C-acyltransferase (hexanoyl-CoA) (r) | Acetyl-CoA + Hexanoyl-CoA (n-C6:0CoA) <-> 3-Oxooctanoyl-CoA + CoA | cytosol | 2.3.1.9 | HAJMIJPP_00020 or HAJMIJPP_04648 | -
3-ketoacyl-CoA thiolase | 3-Oxooctanoyl-CoA + CoA -> Acetyl-CoA + Hexanoyl-CoA (n-C6:0CoA) | cytosol | - | HAJMIJPP_00020 or HAJMIJPP_04648 | -
Acetyl-CoA C-acyltransferase (octanoyl-CoA) (r) | Acetyl-CoA + Octanoyl-CoA (n-C8:0CoA) <-> 3-Oxodecanoyl-CoA + CoA | cytosol | 2.3.1.16, 2.3.1.9 | HAJMIJPP_00020 or HAJMIJPP_04648 | -
3-ketoacyl-CoA thiolase | 3-Oxodecanoyl-CoA + CoA -> Acetyl-CoA + Octanoyl-CoA (n-C8:0CoA) | cytosol | - | HAJMIJPP_00020 or HAJMIJPP_04648 | -
Acetyl-CoA C-acyltransferase (decanoyl-CoA) (r) | Acetyl-CoA + Decanoyl-CoA (n-C10:0CoA) <-> 3-Oxododecanoyl-CoA + CoA | cytosol | 2.3.1.9 | HAJMIJPP_00020 or HAJMIJPP_04648 | -
3-hydroxyacyl-CoA dehydrogenase (3-oxododecanoyl-CoA) | 3-Oxododecanoyl-CoA + H+ + NADH <-> (S)-3-Hydroxydodecanoyl-CoA + NAD+ | cytosol | 1.1.1.211, 1.1.1.35 | HAJMIJPP_00021 or HAJMIJPP_04649 | -
3-hydroxyacyl-CoA dehydratase (3-hydroxydodecanoyl-CoA) | (S)-3-Hydroxydodecanoyl-CoA <-> Trans-Dodec-2-enoyl-CoA + H2O | cytosol | 4.2.1.17, 4.2.1.74 | HAJMIJPP_00021 or HAJMIJPP_03558 or HAJMIJPP_04649 | -
Acyl-CoA dehydrogenase (dodecanoyl-CoA) | Dodecanoyl-CoA (n-C12:0CoA) + FAD <-> Trans-Dodec-2-enoyl-CoA + FADH2 | cytosol | 1.3.3.6, 1.3.8.7, 1.3.8.8, 1.3.99.-, 1.3.99.3 | HAJMIJPP_02247 | -
3-hydroxyacyl-CoA dehydrogenase (3-oxododecanoyl-CoA) | (S)-3-Hydroxydodecanoyl-CoA + NAD+ -> 3-Oxododecanoyl-CoA + H+ + NADH | cytosol | 1.1.1.211, 1.1.1.35 | HAJMIJPP_00021 or HAJMIJPP_04649 | -
Acetyl-CoA C-acyltransferase (dodecanoyl-CoA) (r) | Acetyl-CoA + Dodecanoyl-CoA (n-C12:0CoA) <-> 3-Oxotetradecanoyl-CoA + CoA | cytosol | 2.3.1.16, 2.3.1.9 | HAJMIJPP_00020 or HAJMIJPP_04648 | -
3-ketoacyl-CoA thiolase | 3-Oxotetradecanoyl-CoA + CoA -> Acetyl-CoA + Dodecanoyl-CoA (n-C12:0CoA) | cytosol | - | HAJMIJPP_00020 or HAJMIJPP_04648 | -
Acetyl-CoA C-acyltransferase (tetradecanoyl-CoA) (r) | Acetyl-CoA + Tetradecanoyl-CoA (n-C14:0CoA) <-> 3-Oxohexadecanoyl-CoA + CoA | cytosol | 2.3.1.155, 2.3.1.16, 2.3.1.9 | HAJMIJPP_00020 or HAJMIJPP_04648 | -
3-ketoacyl-CoA thiolase | 3-Oxohexadecanoyl-CoA + CoA -> Acetyl-CoA + Tetradecanoyl-CoA (n-C14:0CoA) | cytosol | - | HAJMIJPP_00020 or HAJMIJPP_04648 | -
Acetyl-CoA acyltransferase (hexadecanoyl-CoA), (r) | 3-Oxooctadecanoyl-CoA + CoA <-> Acetyl-CoA + Palmitoyl-CoA (n-C16:0CoA) | cytosol | - | HAJMIJPP_00020 or HAJMIJPP_04648 | -
Acetyl-CoA carboxylase | Acetyl-CoA + ATP + Bicarbonate -> ADP + H+ + Malonyl CoA + Phosphate | cytosol | 6.4.1.2 | (HAJMIJPP_02834 and HAJMIJPP_04027 and HAJMIJPP_04028) or (HAJMIJPP_00038 and HAJMIJPP_02834 and HAJMIJPP_04027 and HAJMIJPP_04028) | -
Malonyl-CoA-ACP transacylase | Acyl carrier protein + Malonyl CoA <-> CoA + Malonyl-[acyl-carrier protein] | cytosol | 2.3.1.-, 2.3.1.0, 2.3.1.39, 2.3.1.85, 2.3.1.86 | HAJMIJPP_03330 or HAJMIJPP_03443 or HAJMIJPP_03889 or (HAJMIJPP_03887 and HAJMIJPP_03889) | -
Acetyl-CoA C-acyltransferase (3-oxovaleryl-CoA) | Acetyl-CoA + Propanoyl-CoA <-> 3-Ocopentanoyl-CoA + CoA | cytosol | - | - | -
3-hydroxyacyl-CoA dehydrogenase (3-hydroxyacyl-CoA dehydrogenase (3-oxovaleryl-CoA)) | 3-Ocopentanoyl-CoA + H+ + NADH <-> 3-Hydroxypentoyl-CoA + NAD+ | cytosol | - | - | -
3-hydroxyacyl-CoA dehydratase (3-hydroxypentanoyl-CoA) | 3-Hydroxypentoyl-CoA <-> H2O + Pent-2-enoyl-CoA | cytosol | - | HAJMIJPP_03558 | -
3-hydroxyacyl-CoA dehydrogenase (3-oxohexadecanoyl-CoA) | 3-Oxohexadecanoyl-CoA + H+ + NADH <-> (S)-3-Hydroxyhexadecanoyl-CoA + NAD+ | cytosol | 1.1.1.211, 1.1.1.35 | HAJMIJPP_00021 or HAJMIJPP_04649 | -
3-hydroxyacyl-CoA dehydrogenase (3-oxohexadecanoyl-CoA) | (S)-3-Hydroxyhexadecanoyl-CoA + NAD+ -> 3-Oxohexadecanoyl-CoA + H+ + NADH | cytosol | 1.1.1.211, 1.1.1.35 | HAJMIJPP_00021 or HAJMIJPP_04649 | -
3-hydroxyacyl-CoA dehydrogenase (3-oxotetradecanoyl-CoA) | 3-Oxotetradecanoyl-CoA + H+ + NADH <-> (S)-3-Hydroxytetradecanoyl-CoA + NAD+ | cytosol | 1.1.1.211, 1.1.1.35 | HAJMIJPP_00021 or HAJMIJPP_04649 | -
3-hydroxyacyl-CoA dehydrogenase (3-oxotetradecanoyl-CoA) | (S)-3-Hydroxytetradecanoyl-CoA + NAD+ -> 3-Oxotetradecanoyl-CoA + H+ + NADH | cytosol | 1.1.1.211, 1.1.1.35 | HAJMIJPP_00021 or HAJMIJPP_04649 | -
Acyl-CoA dehydrogenase (octanoyl-CoA) | FAD + Octanoyl-CoA (n-C8:0CoA) <-> FADH2 + Trans-Oct-2-enoyl-CoA | cytosol | 1.3.3.6, 1.3.8.7, 1.3.8.8, 1.3.99.-, 1.3.99.3 | HAJMIJPP_02247 | -
3-hydroxyacyl-CoA dehydratase (3-hydroxyoctanoyl-CoA) | (S)-3-Hydroxyoctanoyl-CoA <-> H2O + Trans-Oct-2-enoyl-CoA | cytosol | 4.2.1.17, 4.2.1.74 | HAJMIJPP_00021 or HAJMIJPP_03558 or HAJMIJPP_04649 | -
3-hydroxyacyl-CoA dehydrogenase (3-oxodecanoyl-CoA) | 3-Oxodecanoyl-CoA + H+ + NADH <-> (S)-3-Hydroxydecanoyl-CoA + NAD+ | cytosol | 1.1.1.211, 1.1.1.35 | HAJMIJPP_00021 or HAJMIJPP_04649 | -
3-hydroxyacyl-CoA dehydratase (3-hydroxydecanoyl-CoA) | (S)-3-Hydroxydecanoyl-CoA <-> Trans-Dec-2-enoyl-CoA + H2O | cytosol | 4.2.1.17, 4.2.1.74 | HAJMIJPP_00021 or HAJMIJPP_03558 or HAJMIJPP_04649 | -
Acyl-CoA dehydrogenase (decanoyl-CoA) | Decanoyl-CoA (n-C10:0CoA) + FAD <-> Trans-Dec-2-enoyl-CoA + FADH2 | cytosol | 1.3.99.3 | HAJMIJPP_02247 | -
3-hydroxyacyl-CoA dehydrogenase (3-oxodecanoyl-CoA) | (S)-3-Hydroxydecanoyl-CoA + NAD+ -> 3-Oxodecanoyl-CoA + H+ + NADH | cytosol | 1.1.1.211, 1.1.1.35 | HAJMIJPP_00021 or HAJMIJPP_04649 | -
Acyl-CoA dehydrogenase (hexanoyl-CoA) | FAD + Hexanoyl-CoA (n-C6:0CoA) <-> FADH2 + Trans-Hex-2-enoyl-CoA | cytosol | 1.3.99.3 | HAJMIJPP_02247 | -
3-hydroxyacyl-CoA dehydratase (3-hydroxyhexanoyl-CoA) | (S)-3-Hydroxyhexanoyl-CoA <-> H2O + Trans-Hex-2-enoyl-CoA | cytosol | 4.2.1.17, 4.2.1.74 | HAJMIJPP_00021 or HAJMIJPP_03558 or HAJMIJPP_04649 | -
3-hydroxyacyl-CoA dehydrogenase (3-oxooctanoyl-CoA) | 3-Oxooctanoyl-CoA + H+ + NADH <-> (S)-3-Hydroxyoctanoyl-CoA + NAD+ | cytosol | 1.1.1.211, 1.1.1.35 | HAJMIJPP_00021 or HAJMIJPP_04649 | -
3-hydroxyacyl-CoA dehydrogenase (3-oxooctanoyl-CoA) | (S)-3-Hydroxyoctanoyl-CoA + NAD+ -> 3-Oxooctanoyl-CoA + H+ + NADH | cytosol | 1.1.1.211, 1.1.1.35 | HAJMIJPP_00021 or HAJMIJPP_04649 | -
Acyl-CoA dehydrogenase (butanoyl-CoA) | Butanoyl-CoA + FAD -> Crotonoyl-CoA + FADH2 | cytosol | 1.3.3.6, 1.3.8.1, 1.3.8.7, 1.3.99.-, 1.3.99.3 | HAJMIJPP_02247 | -
3-hydroxyacyl-CoA dehydrogenase (3-oxohexanoyl-CoA) | 3-Oxohexanoyl-CoA + H+ + NADH <-> (S)-3-Hydroxyhexanoyl-CoA + NAD+ | cytosol | 1.1.1.211, 1.1.1.35 | HAJMIJPP_00021 or HAJMIJPP_04649 | -
3-hydroxyacyl-CoA dehydrogenase (3-oxohexanoyl-CoA) | (S)-3-Hydroxyhexanoyl-CoA + NAD+ -> 3-Oxohexanoyl-CoA + H+ + NADH | cytosol | 1.1.1.211, 1.1.1.35 | HAJMIJPP_00021 or HAJMIJPP_04649 | -
3-hydroxyacyl-CoA dehydrogenase (3-oxooctadecanoyl-CoA), peroxisomal | 3-Oxooctadecanoyl-CoA + H+ + NADH <-> (S)-3-Hydroxyoctadecanoyl-CoA + NAD+ | cytosol | 1.1.1.35 | HAJMIJPP_00021 or HAJMIJPP_04649 | -
3-hydroxyacyl-CoA dehydrogenase (3-oxooctadecanoyl-CoA) | (S)-3-Hydroxyoctadecanoyl-CoA + NAD+ -> 3-Oxooctadecanoyl-CoA + H+ + NADH | cytosol | 1.1.1.35 | HAJMIJPP_00021 or HAJMIJPP_04649 | -